Pseudomonas_fluorescens_SBW25_SEED_model (auz107/DS_Lab): Ascorbate and aldarate metabolism
Organism: Pseudomonas fluorescens
7 reactions and 8 genes.
The model file names no subsystems; reactions are grouped by the subsystem or pathway that their identifiers have in BiGG, VMH, KEGG or MetaCyc, so a group may be only a fragment of its pathway.

1. L-Arabinono-1,4-lactone lactonohydrolase (rxn01830_c0), EC 3.1.1.15
   L-Arabinono-1,4-lactone + H2O → L-Arabinonate + H+  (cytosol)
   Genes: kb|g.392.peg.1506

2. L-Arabinonate hydro-lyase (rxn01828_c0), EC 4.2.1.25
   L-Arabinonate → 2-Dehydro-3-deoxy-L-pentonate + H2O  (cytosol)
   Genes: kb|g.392.peg.1079

3. D-galactarate hydro-lyase (rxn03887_c0), EC 4.2.1.42
   D-Mucic acid → 5-Dehydro-4-deoxy-D-glucarate + H2O  (cytosol)
   Genes: kb|g.392.peg.754

4. 5-Dehydro-4-deoxy-D-glucarate hydro-lyase (decarboxylating) (rxn01634_c0), EC 4.2.1.41
   5-Dehydro-4-deoxy-D-glucarate + H+ → H2O + CO2 + 2,5-Dioxopentanoate  (cytosol)
   Genes: kb|g.392.peg.99 or kb|g.392.peg.1319

5. D-Glucuronolactone:NAD+ oxidoreductase (rxn02122_c0), EC 1.2.1.3
   NAD + 2 H2O + Glucurone → D-Glucarate + NADH + 3 H+  (cytosol)
   Genes: kb|g.392.peg.1644

6. D-glucarate hydro-lyase (rxn07845_c0), EC 4.2.1.40
   D-Glucarate → H2O + 2-Dehydro-3-deoxy-D-glucarate  (cytosol)
   Genes: kb|g.392.peg.1797 or kb|g.392.peg.3167

7. D-Glucarate hydro-lyase (rxn01989_c0), EC 4.2.1.40
   D-Glucarate → 5-Dehydro-4-deoxy-D-glucarate + H2O  (cytosol)
   Genes: kb|g.392.peg.1797 or kb|g.392.peg.3167

Genes: kb|g.392.peg.99, kb|g.392.peg.1319, kb|g.392.peg.1506, kb|g.392.peg.754, kb|g.392.peg.1079, kb|g.392.peg.1644, kb|g.392.peg.1797, kb|g.392.peg.3167